Lactobacillus agilis strain UMNLA5 (Tjmoutinho/Lactobacillus): D-Alanine metabolism
Organism: Ligilactobacillus agilis
3 reactions and 2 genes.
The model file names no subsystems; reactions are grouped by the subsystem or pathway that their identifiers have in BiGG, VMH, KEGG or MetaCyc, so a group may be only a fragment of its pathway.

1. alanine racemase (rxn00283_c), EC 5.1.1.1
   L-Alanine <-> D-Alanine  (cytosol)
   Genes: 1601_._10_._peg_._1925

2. D-Alanine:2-oxoglutarate aminotransferase (rxn00849_c), EC 2.6.1.21
   2-Oxoglutarate + D-Alanine <-> Pyruvate + D-Glutamate  (cytosol)
   Genes: 1601_._10_._peg_._1351

3. D-AlanineD-Alanine ligase (ADP-forming) (rxn00851_c), EC 6.3.2.4
   ATP + 2 D-Alanine -> ADP + Phosphate + H+ + Ala-Ala  (cytosol)

Genes: 1601_._10_._peg_._1351, 1601_._10_._peg_._1925